One subsystem of bin.4.permissive (franciscozorrilla/metaGEM), a genome-scale metabolic model of an organism or community that the file does not name: 3 reactions.
The model file names no subsystems; reactions are grouped by the subsystem or pathway that their identifiers have in BiGG, VMH, KEGG or MetaCyc, so a group may be only a fragment of its pathway.

1. Tetrahydrodipicolinate acetyltransferase, EC 2.3.1.-, 2.3.1.89
   Acetyl-CoA + H2O + 2,3,4,5-Tetrahydrodipicolinate => CoA + N Acetyl L 2 amino 6 oxopimelate  (cytosol)

2. Acetyl L L diaminopimelate aminotransferase
   L-Glutamate + N Acetyl L 2 amino 6 oxopimelate => 2-Oxoglutarate + N6 Acetyl LL 2 6 diaminopimelate  (cytosol)

3. N6 acetyl LL 2 6 diaminoheptanedioate amidohydrolase
   H2O + N6 Acetyl LL 2 6 diaminopimelate <=> LL-2,6-Diaminoheptanedioate + Acetate  (cytosol)

Subsystem: Amino acids and related molecules